# Sulfur relay system - Buchnera aphidicola Ak (Acyrthosiphon kondoi)
KEGG pathway bak04122
Organism: Buchnera aphidicola Ak (Acyrthosiphon kondoi) (Prokaryotes > Bacteria > Enterobacteria > Buchnera)
Derived from the reference map by orthology, which does not show that the pathway is active here.
Class: Genetic Information Processing > Folding, sorting and degradation

## Interactions and regulation (reference wiring, genes placed by orthology)
* Key: -> activation, -| inhibition, => induced expression, =| repressed expression, --- binding, -+- dissociation, ..> indirect effect, -/- lost interaction, ... state change.
* iscS -> sirA
* sirA -> yheN
* yheN -> yheM; yccK
* yccK -> mnmA (binding/association)
* yheL -> yheM

## Genes
* iscS (BAKON_610): cysteine desulfurase [K04487; EC 2.8.1.7]
* sirA (BAKON_450): sulfur transfer protein SirA [K04085; EC 2.8.1.-]
* yheL (BAKON_535): sulfur transfer complex subunit TusB [K07237]
* yheM (BAKON_536): sulfur relay protein TusC [K07236]
* yheN (BAKON_537): sulfur transfer complex subunit TusD [K07235; EC 2.8.1.-]
* yccK (BAKON_470): sulfur transfer protein [K11179; EC 2.8.1.-]
* mnmA (BAKON_263): tRNA-specific 2-thiouridylase MnmA [K00566; EC 2.8.1.13]
